A KEGG organism pathway
Organism: Pirellula sp. SH-Sr6A (Prokaryotes > Bacteria > Planctomycetota > Pirellula) (part 2 of 2)
The steps and any description are KEGG's general ones. This genome's genes are matched to them by orthology.

Further reactions
- Malonyl-CoA <=> Dodecanoyl-[acyl-carrier protein]. Malonyl-CoA + Acetyl-CoA <=> Dodecanoyl-[acyl-carrier protein] (R11671). Catalysed by 3-oxoacyl-[acyl-carrier protein] reductase: fabG_3 (VN12_05330), fabG_4 (VN12_07000), fabG_5 (VN12_07240), fabG_6 (VN12_08545), fabG_7 (VN12_09805); enoyl-[acyl-carrier protein] reductase I: fabI_1 (VN12_07860), fabI_2 (VN12_12275); [acyl-carrier-protein] S-malonyltransferase: fabD.
- L-Aspartate <=> Oxaloacetate. L-Aspartate + 2-Oxoglutarate <=> Oxaloacetate + L-Glutamate (R00355, EC 2.6.1.1). Catalysed by aspartate aminotransferase: aspC.
- Glycerone phosphate <=> sn-Glycerol 1-phosphate. sn-Glycerol 1-phosphate + NAD+ <=> Glycerone phosphate + NADH + H+ (R05679, EC 1.1.1.261). Catalysed by glycerol-1-phosphate dehydrogenase [NAD(P)+]: egsA (VN12_10045).
- Glycerone phosphate <=> sn-Glycerol 1-phosphate. sn-Glycerol 1-phosphate + NADP+ <=> Glycerone phosphate + NADPH + H+ (R05680, EC 1.1.1.261). Catalysed by glycerol-1-phosphate dehydrogenase [NAD(P)+]: egsA.
- Pyruvate <=> Phosphoenolpyruvate. ATP + Pyruvate <=> ADP + Phosphoenolpyruvate (R00200, EC 2.7.1.40). Catalysed by pyruvate kinase: pyk (VN12_00215).
- Pyruvate <=> Acetyl-CoA. Pyruvate + CoA + NAD+ <=> Acetyl-CoA + CO2 + NADH + H+ (R00209, EC 1.2.1.104). Catalysed by pyruvate dehydrogenase E1 component: aceE (VN12_16415); dihydrolipoyl dehydrogenase: lpdA, lpd; pyruvate dehydrogenase E2 component (dihydrolipoyllysine-residue acetyltransferase): pdhC (VN12_16420).
- Pyruvate <=> Acetyl-CoA. 2 Reduced ferredoxin + Acetyl-CoA + CO2 + 2 H+ <=> 2 Oxidized ferredoxin + Pyruvate + CoA (R01196, EC 1.2.7.11). Catalysed by 2-oxoglutarate/2-oxoacid ferredoxin oxidoreductase subunit alpha: korA (VN12_21820); 2-oxoglutarate/2-oxoacid ferredoxin oxidoreductase subunit beta: korB (VN12_21825).
- Oxaloacetate <=> Phosphoenolpyruvate. GTP + Oxaloacetate <=> GDP + Phosphoenolpyruvate + CO2 (R00431, EC 4.1.1.32). Catalysed by phosphoenolpyruvate carboxykinase (GTP): pckG (VN12_07120).
- Oxaloacetate <=> Phosphoenolpyruvate. ITP + Oxaloacetate <=> IDP + Phosphoenolpyruvate + CO2 (R00726, EC 4.1.1.32). Catalysed by phosphoenolpyruvate carboxykinase (GTP): pckG.
- 4-Coumarate <=> 4-Hydroxystyrene. 4-Coumarate <=> 4-Hydroxystyrene + CO2 (R02952, EC 4.1.1.102). Catalysed by flavin prenyltransferase: VN12_23060.
- Sinapyl alcohol <=> Syringyl lignin (R03919, EC 1.11.1.21). Catalysed by catalase-peroxidase: katG (VN12_01635).
- Dopamine <=> 3,4-Dihydroxyphenylacetaldehyde. Dopamine + H2O + Oxygen <=> 3,4-Dihydroxyphenylacetaldehyde + Ammonia + Hydrogen peroxide (R04300, EC 1.4.3.4). Catalysed by monoamine oxidase: puo_2 (VN12_15485).
- L-Tyrosine <=> 3-(4-Hydroxyphenyl)pyruvate. L-Tyrosine + 2-Oxoglutarate <=> 3-(4-Hydroxyphenyl)pyruvate + L-Glutamate (R00734, EC 2.6.1.1, 2.6.1.9). Catalysed by aspartate aminotransferase: aspC; histidinol-phosphate aminotransferase: hisC.
- Coniferyl alcohol <=> Guaiacyl lignin (R02596, EC 1.11.1.21). Catalysed by catalase-peroxidase: katG.
- 4-Coumaryl alcohol <=> p-Hydroxyphenyl lignin (R04007, EC 1.11.1.21). Catalysed by catalase-peroxidase: katG.
- Dimethylallyl diphosphate <=> tRNA containing 6-isopentenyladenosine. Dimethylallyl diphosphate + tRNA adenine <=> Diphosphate + tRNA containing 6-isopentenyladenosine (R01122, EC 2.5.1.75). Catalysed by tRNA dimethylallyltransferase: miaA (VN12_17805).
- Dimethylallyl diphosphate <=> 1-Hydroxy-2-methyl-2-butenyl 4-diphosphate. Dimethylallyl diphosphate + 2 Oxidized ferredoxin + H2O <=> 1-Hydroxy-2-methyl-2-butenyl 4-diphosphate + 2 Reduced ferredoxin + 2 H+ (R08210, EC 1.17.7.4). Catalysed by 4-hydroxy-3-methylbut-2-en-1-yl diphosphate reductase: ispH.
- Chorismate <=> 3-[(1-Carboxyvinyl)oxy]benzoate. Chorismate <=> 3-[(1-Carboxyvinyl)oxy]benzoate + H2O (R10666, EC 4.2.1.151). Catalysed by chorismate dehydratase: mqnA (VN12_12210).
- 3-[(1-Carboxyvinyl)oxy]benzoate <=> 6-Amino-6-deoxyfutalosine. S-Adenosyl-L-methionine + 3-[(1-Carboxyvinyl)oxy]benzoate + H2O <=> 6-Amino-6-deoxyfutalosine + L-Methionine + HCO3- (R10667, EC 2.5.1.120). Catalysed by aminodeoxyfutalosine synthase: mqnE_2 (VN12_23070).
- Dehypoxanthine futalosine <=> Cyclic dehypoxanthine futalosine. Dehypoxanthine futalosine + S-Adenosyl-L-methionine <=> Cyclic dehypoxanthine futalosine + 5'-Deoxyadenosine + L-Methionine (R08588, EC 1.21.98.1). Catalysed by cyclic dehypoxanthinyl futalosine synthase: mqnE_1 (VN12_12215).
- Cyclic dehypoxanthine futalosine <=> 1,4-Dihydroxy-6-naphthoate. Cyclic dehypoxanthine futalosine <=> 1,4-Dihydroxy-6-naphthoate + Glycerone (R08589, EC 4.1.99.29). Catalysed by 5,8-dihydroxy-2-naphthoate synthase: mqnD (VN12_00840).
- Menaquinone <=> Menaquinol. Menaquinone + H+ + NADH <=> Menaquinol + NAD+ (R02964, EC 1.6.5.2). Catalysed by NAD(P)H dehydrogenase (quinone): pnpB (VN12_11740).
- 6-Amino-6-deoxyfutalosine <=> Futalosine. 6-Amino-6-deoxyfutalosine + H2O <=> Futalosine + Ammonia (R10695, EC 3.5.4.40). Catalysed by aminodeoxyfutalosine deaminase: VN12_03375.
- Futalosine <=> Dehypoxanthine futalosine. Futalosine + H2O <=> Dehypoxanthine futalosine + Hypoxanthine (R08587, EC 3.2.2.26). Catalysed by futalosine hydrolase: mqnB (VN12_00835).
- Phylloquinol <=> Phylloquinone. Phylloquinone + NADH + H+ <=> Phylloquinol + NAD+ (R03816, EC 1.6.5.2). Catalysed by NAD(P)H dehydrogenase (quinone): pnpB.
- 2-Oxoglutarate <=> Succinyl-CoA. 2 Reduced ferredoxin + Succinyl-CoA + CO2 + 2 H+ <=> 2 Oxidized ferredoxin + 2-Oxoglutarate + CoA (R01197, EC 1.2.7.11, 1.2.7.3). Catalysed by 2-oxoglutarate/2-oxoacid ferredoxin oxidoreductase subunit alpha: korA; 2-oxoglutarate/2-oxoacid ferredoxin oxidoreductase subunit beta: korB.
- 2-Oxoglutarate <=> Succinyl-CoA. 2-Oxoglutarate + CoA + NAD+ <=> Succinyl-CoA + CO2 + NADH + H+ (R08549, EC 1.2.1.105). Catalysed by 2-oxoglutarate dehydrogenase E1 component: sucA (VN12_13380); dihydrolipoyl dehydrogenase: lpdA, lpd; 2-oxoglutarate dehydrogenase E2 component (dihydrolipoamide succinyltransferase): sucB (VN12_12810).
- L-Glutamate <=> 2-Oxoglutarate. 2 L-Glutamate + NADP+ <=> L-Glutamine + 2-Oxoglutarate + NADPH + H+ (R00114, EC 1.4.1.13). Catalysed by glutamate synthase (NADPH) large chain: gltB_2 (VN12_12940); glutamate synthase (NADPH) small chain: gltB_1 (VN12_12935).
- L-Glutamate <=> L-Glutamyl 5-phosphate. ATP + L-Glutamate <=> ADP + L-Glutamyl 5-phosphate (R00239, EC 2.7.2.11). Catalysed by glutamate 5-kinase: proB (VN12_13355).
- L-Glutamate <=> N-Acetyl-L-glutamate. Acetyl-CoA + L-Glutamate <=> CoA + N-Acetyl-L-glutamate (R00259, EC 2.3.1.1). Catalysed by amino-acid N-acetyltransferase: argA (VN12_09345); glutamate N-acetyltransferase / amino-acid N-acetyltransferase: argJ (VN12_13260).
- N-Acetyl-L-glutamate <=> N-Acetyl-L-glutamate 5-phosphate. ATP + N-Acetyl-L-glutamate <=> ADP + N-Acetyl-L-glutamate 5-phosphate (R02649, EC 2.7.2.8). Catalysed by acetylglutamate kinase: argB (VN12_03805).
- Uroporphyrinogen I <=> Coproporphyrinogen I. Uroporphyrinogen I <=> Coproporphyrinogen I + 4 CO2 (R04972, EC 4.1.1.37). Catalysed by uroporphyrinogen decarboxylase: hemE.
- Coproporphyrinogen III <=> Coproporphyrin III. Coproporphyrinogen III + 3 Oxygen <=> Coproporphyrin III + 3 Hydrogen peroxide (R04178, EC 1.3.3.15). Catalysed by protoporphyrinogen/coproporphyrinogen III oxidase: hemY.
- Protoporphyrin <=> Magnesium protoporphyrin. ATP + Protoporphyrin + Magnesium cation + H2O <=> ADP + Orthophosphate + Magnesium protoporphyrin + 2 H+ (R03877, EC 6.6.1.1). Catalysed by magnesium chelatase subunit I: VN12_11305.
- Heme <=> Heme O. Heme + H2O + trans,trans-Farnesyl diphosphate <=> Heme O + Diphosphate (R07411, EC 2.5.1.141). Catalysed by heme o synthase: ctaB (VN12_12125).
- Heme O <=> Heme A. Heme O + H2O + 2 Acceptor <=> Heme A + 2 Reduced acceptor (R07412, EC 1.17.99.9). Catalysed by heme a synthase: ctaA (VN12_12130).
- 3-Phospho-D-glycerate <=> 3-Phospho-D-glyceroyl phosphate. ATP + 3-Phospho-D-glycerate <=> ADP + 3-Phospho-D-glyceroyl phosphate (R01512, EC 2.7.2.3). Catalysed by phosphoglycerate kinase: pgk (VN12_19440).
- 3-Phospho-D-glycerate <=> 3-Phosphonooxypyruvate. 3-Phospho-D-glycerate + NAD+ <=> 3-Phosphonooxypyruvate + NADH + H+ (R01513, EC 1.1.1.95). Catalysed by D-3-phosphoglycerate dehydrogenase / 2-oxoglutarate reductase: serA (VN12_14890).
- L-Serine <=> Pyruvate. L-Serine <=> Pyruvate + Ammonia (R00220, EC 4.3.1.17, 4.3.1.19). Catalysed by L-serine dehydratase: sdaA_1 (VN12_09445), sdaA_2 (VN12_09450); threonine dehydratase: ilvA (VN12_02930).
- L-Serine <=> O-Phospho-L-serine. O-Phospho-L-serine + H2O <=> L-Serine + Orthophosphate (R00582, EC 3.1.3.3). Catalysed by phosphoserine phosphatase: serB (VN12_27095).
- O-Phospho-L-serine <=> 3-Phosphonooxypyruvate. O-Phospho-L-serine + 2-Oxoglutarate <=> 3-Phosphonooxypyruvate + L-Glutamate (R04173, EC 2.6.1.52). Catalysed by phosphoserine aminotransferase: serC (VN12_14895).
- L-Cystathionine <=> L-Cysteine. L-Cystathionine + H2O <=> L-Cysteine + Ammonia + 2-Oxobutanoate (R01001, EC 4.4.1.1). Catalysed by cystathionine gamma-lyase: metC_2 (VN12_17070).
- L-Homocysteine <=> L-Methionine. 5-Methyltetrahydrofolate + L-Homocysteine <=> Tetrahydrofolate + L-Methionine (R00946, EC 2.1.1.13). Catalysed by 5-methyltetrahydrofolate--homocysteine methyltransferase: metH (VN12_00740).
- 2-(2'-Methylthio)ethylmalic acid <=> 3-(2'-Methylthio)ethylmalic acid (R08620, EC 4.2.1.170). Catalysed by 3-isopropylmalate/(R)-2-methylmalate dehydratase large subunit: leuC.
- 2-Oxo-5-methylthiopentanoic acid <=> Homomethionine. 2-Oxo-5-methylthiopentanoic acid + L-Amino acid <=> Homomethionine + 2-Oxo acid (R08622, EC 2.6.1.-). Catalysed by branched-chain amino acid aminotransferase: VN12_05070, ilvE.
- D-Glycerate <=> 2-Phospho-D-glycerate. D-Glycerate + ATP <=> 2-Phospho-D-glycerate + ADP (R08572, EC 2.7.1.165). Catalysed by glycerate 2-kinase: ttuD (VN12_17225).
- 2-Phospho-D-glycerate <=> Phosphoenolpyruvate. 2-Phospho-D-glycerate <=> Phosphoenolpyruvate + H2O (R00658, EC 4.2.1.11). Catalysed by enolase 1/2/3: eno (VN12_00505).
- 2-Phospho-D-glycerate <=> 3-Phospho-D-glycerate (R01518, EC 5.4.2.11, 5.4.2.12). Catalysed by 2,3-bisphosphoglycerate-dependent phosphoglycerate mutase: VN12_22025; 2,3-bisphosphoglycerate-independent phosphoglycerate mutase: VN12_07940, VN12_21015.
- Ammonia <=> L-Glutamine. L-Glutamine + H2O <=> L-Glutamate + Ammonia (R00256, EC 3.5.1.2, 6.3.5.5). Catalysed by carbamoyl-phosphate synthase large subunit: carB; carbamoyl-phosphate synthase small subunit: carA; phosphoribosylformylglycinamidine synthase subunit PurQ / glutaminase: purL_2 (VN12_18640).
- L-Proline <=> (S)-1-Pyrroline-5-carboxylate. L-Proline + NAD+ <=> (S)-1-Pyrroline-5-carboxylate + NADH + H+ (R01248, EC 1.5.1.2). Catalysed by pyrroline-5-carboxylate reductase: proC (VN12_22565).
- L-Proline <=> (S)-1-Pyrroline-5-carboxylate. L-Proline + NADP+ <=> (S)-1-Pyrroline-5-carboxylate + NADPH + H+ (R01251, EC 1.5.1.2). Catalysed by pyrroline-5-carboxylate reductase: proC.
- L-Proline <=> (S)-1-Pyrroline-5-carboxylate. L-Proline + Quinone <=> (S)-1-Pyrroline-5-carboxylate + Hydroquinone (R01253, EC 1.5.5.2). Catalysed by RHH-type transcriptional regulator, proline utilization regulon repressor / proline dehydrogenase / delta 1-pyrroline-5-carboxylate dehydrogenase: putA (VN12_07115).
- ATP + Glycerol <=> ADP + sn-Glycerol 3-phosphate (R00847, EC 2.7.1.30). Catalysed by glycerol kinase: glpK (VN12_18665).
- Links D-Glyceraldehyde and D-Glycerate. D-Glyceraldehyde + NAD+ + H2O <=> D-Glycerate + NADH + H+ (R01752, EC 1.2.1.3). Catalysed by aldehyde dehydrogenase (NAD+): betB.
- Links Triacylglycerol and 1,2-Diacyl-sn-glycerol. Triacylglycerol + H2O <=> 1,2-Diacyl-sn-glycerol + Fatty acid (R02250, EC 3.1.1.3). Catalysed by triacylglycerol lipase: VN12_11955.
- Phosphatidate <=> CDP-diacylglycerol. CTP + Phosphatidate <=> Diphosphate + CDP-diacylglycerol (R01799, EC 2.7.7.41). Catalysed by phosphatidate cytidylyltransferase: cdsA_1 (VN12_03295), cdsA_2 (VN12_21655).
- Phosphatidate <=> 1-Acyl-sn-glycerol 3-phosphate. Phosphatidate + CoA <=> 1-Acyl-sn-glycerol 3-phosphate + Acyl-CoA (R02241, EC 2.3.1.51). Catalysed by 1-acyl-sn-glycerol-3-phosphate acyltransferase: plsC_1 (VN12_03230), plsC_3 (VN12_17760).
- 1,2-Diacyl-sn-glycerol <=> Phosphatidate. ATP + 1,2-Diacyl-sn-glycerol <=> ADP + Phosphatidate (R02240, EC 2.7.1.107). Catalysed by diacylglycerol kinase (ATP): dagK_1 (VN12_01070).
- ADP <=> ATP. ATP + NDP <=> ADP + Nucleoside triphosphate (R00331, EC 2.7.4.6). Catalysed by nucleoside-diphosphate kinase: ndk (VN12_13365).
- L-Glutamate 5-semialdehyde <=> L-Glutamyl 5-phosphate. L-Glutamate 5-semialdehyde + Orthophosphate + NADP+ <=> L-Glutamyl 5-phosphate + NADPH + H+ (R03313, EC 1.2.1.41). Catalysed by glutamate-5-semialdehyde dehydrogenase: proA (VN12_23875).
- N-Acetyl-L-glutamate 5-semialdehyde <=> N-Acetyl-L-glutamate 5-phosphate. N-Acetyl-L-glutamate 5-semialdehyde + Orthophosphate + NADP+ <=> N-Acetyl-L-glutamate 5-phosphate + NADPH + H+ (R03443, EC 1.2.1.38). Catalysed by N-acetyl-gamma-glutamyl-phosphate reductase: argC_1 (VN12_09525), argC_2 (VN12_17985).
- S-Adenosylmethioninamine + Putrescine <=> Spermidine. S-Adenosylmethioninamine + Putrescine <=> 5'-Methylthioadenosine + Spermidine (R01920, EC 2.5.1.16). Catalysed by spermidine synthase: speE (VN12_23945).
- sn-Glycerol 3-phosphate <=> Glycerone phosphate. sn-Glycerol 3-phosphate + FAD <=> Glycerone phosphate + FADH2 (R00848, EC 1.1.5.3). Catalysed by glycerol-3-phosphate dehydrogenase: glpD (VN12_18660).
- D-Ribulose 5-phosphate <=> D-Xylulose 5-phosphate (R01529, EC 5.1.3.1). Catalysed by ribulose-phosphate 3-epimerase: rpe (VN12_07435).
- 2-Polyprenyl-6-methoxy-1,4-benzoquinone <=> 2-Polyprenyl-3-methyl-6-methoxy-1,4-benzoquinone. 2-Polyprenyl-6-methoxy-1,4-benzoquinone + S-Adenosyl-L-methionine <=> 2-Polyprenyl-3-methyl-6-methoxy-1,4-benzoquinone + S-Adenosyl-L-homocysteine (R08774). Catalysed by demethylmenaquinone methyltransferase / 2-methoxy-6-polyprenyl-1,4-benzoquinol methylase: ubiE_3.
- D-Fructose 6-phosphate <=> D-Fructose 1,6-bisphosphate. ATP + D-Fructose 6-phosphate <=> ADP + D-Fructose 1,6-bisphosphate (R00756, EC 2.7.1.11). Catalysed by ATP-dependent phosphofructokinase / diphosphate-dependent phosphofructokinase: pfp (VN12_20940).
- D-Fructose 1,6-bisphosphate <=> Glycerone phosphate + D-Glyceraldehyde 3-phosphate (R01068, EC 4.1.2.13). Catalysed by fructose-bisphosphate aldolase, class II: fda (VN12_15075).
- D-Glyceraldehyde 3-phosphate <=> Glycerone phosphate (R01015, EC 5.3.1.1). Catalysed by triosephosphate isomerase (TIM): tpiA (VN12_02745).
- D-Glyceraldehyde 3-phosphate <=> 3-Phospho-D-glyceroyl phosphate. D-Glyceraldehyde 3-phosphate + Orthophosphate + NAD+ <=> 3-Phospho-D-glyceroyl phosphate + NADH + H+ (R01061, EC 1.2.1.12). Catalysed by glyceraldehyde 3-phosphate dehydrogenase (phosphorylating): gapA (VN12_01750).
- D-Glyceraldehyde 3-phosphate + D-Fructose 6-phosphate <=> D-Erythrose 4-phosphate + D-Xylulose 5-phosphate. D-Fructose 6-phosphate + D-Glyceraldehyde 3-phosphate <=> D-Erythrose 4-phosphate + D-Xylulose 5-phosphate (R01067, EC 2.2.1.1). Catalysed by transketolase: tkt (VN12_00335).
- D-Glyceraldehyde 3-phosphate + Sedoheptulose 7-phosphate <=> D-Xylulose 5-phosphate + D-Ribose 5-phosphate. Sedoheptulose 7-phosphate + D-Glyceraldehyde 3-phosphate <=> D-Ribose 5-phosphate + D-Xylulose 5-phosphate (R01641, EC 2.2.1.1). Catalysed by transketolase: tkt.
- D-Ribose 5-phosphate <=> 5-Phospho-alpha-D-ribose 1-diphosphate. ATP + D-Ribose 5-phosphate <=> AMP + 5-Phospho-alpha-D-ribose 1-diphosphate (R01049, EC 2.7.6.1). Catalysed by ribose-phosphate pyrophosphokinase: prs (VN12_17460).
- D-Ribose 5-phosphate <=> D-Ribulose 5-phosphate (R01056, EC 5.3.1.6). Catalysed by ribose 5-phosphate isomerase B: rpiB (VN12_07645).
- D-Glyceraldehyde 3-phosphate + Sedoheptulose 7-phosphate <=> D-Erythrose 4-phosphate + D-Fructose 6-phosphate. Sedoheptulose 7-phosphate + D-Glyceraldehyde 3-phosphate <=> D-Erythrose 4-phosphate + D-Fructose 6-phosphate (R08575, EC 2.2.1.2). Catalysed by transaldolase: tal_2 (VN12_23185).
- D-Fructose 6-phosphate <=> D-Fructose 1,6-bisphosphate. Diphosphate + D-Fructose 6-phosphate <=> Orthophosphate + D-Fructose 1,6-bisphosphate (R00764, EC 2.7.1.90). Catalysed by ATP-dependent phosphofructokinase / diphosphate-dependent phosphofructokinase: pfp.
- 2-Oxoadipate <=> Glutaryl-CoA. 2-Oxoadipate + CoA + NAD+ <=> Glutaryl-CoA + CO2 + NADH + H+ (R01933, EC 1.2.1.-). Catalysed by dihydrolipoyl dehydrogenase: lpdA, lpd; 2-oxoglutarate dehydrogenase E2 component (dihydrolipoamide succinyltransferase): sucB.
- Indole <=> L-Tryptophan. L-Serine + Indole <=> L-Tryptophan + H2O (R00674, EC 4.2.1.20). Catalysed by tryptophan synthase alpha chain: trpA; tryptophan synthase beta chain: trpB.
- S-Adenosyl-L-methionine <=> S-Adenosylmethioninamine. S-Adenosyl-L-methionine + H+ <=> S-Adenosylmethioninamine + CO2 (R00178, EC 4.1.1.50). Catalysed by S-adenosylmethionine decarboxylase: speH (VN12_23075).
- L-Arginine <=> Agmatine. L-Arginine <=> Agmatine + CO2 (R00566, EC 4.1.1.19). Catalysed by arginine decarboxylase: adiA (VN12_18425); arginine decarboxylase: speA (VN12_18080).
- Agmatine <=> N-Carbamoylputrescine. Agmatine + H2O <=> N-Carbamoylputrescine + Ammonia (R01416, EC 3.5.3.12). Catalysed by agmatine deiminase: aguA (VN12_27005).
- Isocitrate <=> Oxalosuccinate. Isocitrate + NADP+ <=> Oxalosuccinate + NADPH + H+ (R01899, EC 1.1.1.42). Catalysed by isocitrate dehydrogenase: icd (VN12_14970).
- Oxalosuccinate <=> 2-Oxoglutarate. Oxalosuccinate <=> 2-Oxoglutarate + CO2 (R00268, EC 1.1.1.42). Catalysed by isocitrate dehydrogenase: icd.
- (S)-Malate <=> Oxaloacetate. (S)-Malate + Quinone <=> Oxaloacetate + Hydroquinone (R00361, EC 1.1.5.4). Catalysed by malate dehydrogenase (quinone): mqo2 (VN12_15715).
- (S)-Malate <=> Fumarate. (S)-Malate <=> Fumarate + H2O (R01082, EC 4.2.1.2). Catalysed by fumarate hydratase, class II: fumC (VN12_00340).
- D-Glucose 1-phosphate <=> alpha-D-Glucose 6-phosphate (R00959, EC 5.4.2.2). Catalysed by phosphoglucomutase: pgcA (VN12_12920).
- alpha-D-Glucose 6-phosphate <=> beta-D-Glucose 6-phosphate (R02739, EC 5.1.3.15, 5.3.1.9). Catalysed by glucose-6-phosphate 1-epimerase: yeaD (VN12_10370); glucose-6-phosphate isomerase: pgi (VN12_13670).
- beta-D-Glucose 6-phosphate <=> D-Glucono-1,5-lactone 6-phosphate. beta-D-Glucose 6-phosphate + NADP+ <=> D-Glucono-1,5-lactone 6-phosphate + NADPH + H+ (R02736, EC 1.1.1.363, 1.1.1.49). Catalysed by glucose-6-phosphate 1-dehydrogenase: zwf (VN12_09710).
- D-Glucono-1,5-lactone 6-phosphate <=> 6-Phospho-D-gluconate. D-Glucono-1,5-lactone 6-phosphate + H2O <=> 6-Phospho-D-gluconate (R02035, EC 3.1.1.31). Catalysed by 6-phosphogluconolactonase: pgl_4 (VN12_15415); 6-phosphogluconolactonase: pgl_1 (VN12_00250), pgl_2 (VN12_07060), pgl_3 (VN12_09105).
- 6-Phospho-D-gluconate <=> D-Ribulose 5-phosphate. 6-Phospho-D-gluconate + NADP+ <=> D-Ribulose 5-phosphate + CO2 + NADPH + H+ (R01528, EC 1.1.1.44). Catalysed by 6-phosphogluconate dehydrogenase: gndA (VN12_15550).
- 6-Phospho-D-gluconate <=> D-Ribulose 5-phosphate. 6-Phospho-D-gluconate + NAD+ <=> D-Ribulose 5-phosphate + CO2 + NADH + H+ (R10221, EC 1.1.1.343). Catalysed by 6-phosphogluconate dehydrogenase: gndA.
- beta-D-Glucose 6-phosphate <=> D-Glucono-1,5-lactone 6-phosphate. beta-D-Glucose 6-phosphate + NAD+ <=> D-Glucono-1,5-lactone 6-phosphate + NADH + H+ (R10907, EC 1.1.1.363). Catalysed by glucose-6-phosphate 1-dehydrogenase: zwf.
- alpha-D-Glucose 6-phosphate <=> beta-D-Fructose 6-phosphate (R02740, EC 5.3.1.9). Catalysed by glucose-6-phosphate isomerase: pgi.
- alpha-D-Glucose 6-phosphate <=> D-Fructose 6-phosphate (R13199, EC 5.3.1.9). Catalysed by glucose-6-phosphate isomerase: pgi.
- D-Glucose 1-phosphate <=> D-Glucose 6-phosphate (R08639, EC 5.4.2.2). Catalysed by phosphoglucomutase: pgcA.
- D-Glucose 6-phosphate <=> D-Glucose. ATP + D-Glucose <=> ADP + D-Glucose 6-phosphate (R00299, EC 2.7.1.2). Catalysed by glucokinase: glcK_1 (VN12_22195), glcK_2 (VN12_23870).
- D-Glucono-1,5-lactone <=> D-Gluconic acid. D-Glucono-1,5-lactone + H2O <=> D-Gluconic acid (R01519, EC 3.1.1.17). Catalysed by gluconolactonase: gnl_1 (VN12_03780), gnl_2 (VN12_17095), gnl_4 (VN12_22385).
- D-Glucose <=> D-Glucono-1,5-lactone. D-Glucose + Ubiquinone <=> D-Glucono-1,5-lactone + Ubiquinol (R06620, EC 1.1.5.2). Catalysed by quinoprotein glucose dehydrogenase: gdhB_2 (VN12_25465).
- D-Glucose 6-phosphate <=> D-Fructose 6-phosphate (R00771, EC 5.3.1.9). Catalysed by glucose-6-phosphate isomerase: pgi.
- 1D-myo-Inositol 3-phosphate <=> myo-Inositol. 1D-myo-Inositol 3-phosphate + H2O <=> myo-Inositol + Orthophosphate (R01187, EC 3.1.3.25). Catalysed by myo-inositol-1(or 4)-monophosphatase: suhB_1 (VN12_09470), suhB_2 (VN12_23700).
- Starch <=> D-Glucose 1-phosphate. Starch + Orthophosphate <=> Amylose + D-Glucose 1-phosphate (R02111, EC 2.4.1.1). Catalysed by glycogen phosphorylase: glgP (VN12_10035), VN12_25885; 4-alpha-glucanotransferase: malQ (VN12_01005); 4-alpha-glucanotransferase: amyA (VN12_18300).
- O-Succinyl-L-homoserine <=> Succinate + L-Cystathionine. O-Succinyl-L-homoserine + L-Cysteine <=> L-Cystathionine + Succinate (R03260, EC 2.5.1.48). Catalysed by cystathionine gamma-synthase: mdeA (VN12_12685), metC_1 (VN12_17065).
- Succinate <=> Succinyl-CoA. ATP + Succinate + CoA <=> ADP + Orthophosphate + Succinyl-CoA (R00405, EC 6.2.1.5). Catalysed by succinyl-CoA synthetase alpha subunit: sucD_2 (VN12_25925); succinyl-CoA synthetase beta subunit: sucC (VN12_25920).
- Succinate <=> Fumarate. Quinone + Succinate <=> Hydroquinone + Fumarate (R02164, EC 1.3.5.1). Catalysed by succinate dehydrogenase flavoprotein subunit: frdA (VN12_08370); succinate dehydrogenase iron-sulfur subunit: frdB (VN12_08375); succinate dehydrogenase cytochrome b subunit: sdhC (VN12_08365).
- L-Threonine <=> Glycine. L-Threonine <=> Glycine + Acetaldehyde (R00751, EC 4.1.2.48). Catalysed by threonine aldolase: ltaE (VN12_16745).
- L-Threonine <=> 2-Oxobutanoate. L-Threonine <=> 2-Oxobutanoate + Ammonia (R00996, EC 4.3.1.19). Catalysed by threonine dehydratase: ilvA.
- Fe-coproporphyrin III <=> Coproporphyrin III. Fe-coproporphyrin III + 2 H+ <=> Coproporphyrin III + Fe2+ (R11329, EC 4.99.1.9). Catalysed by protoporphyrin/coproporphyrin ferrochelatase: hemH.
- Aminofructose 6-phosphate <=> Iminoerythrose 4-phosphate. Aminofructose 6-phosphate + D-Ribose 5-phosphate <=> Iminoerythrose 4-phosphate + Sedoheptulose 7-phosphate (R06590, EC 2.2.1.1). Catalysed by transketolase: tkt.
- 4,4'-Diaponeurosporene <=> 4,4'-Diaponeurosporenic acid. 4,4'-Diaponeurosporene + 3 Reduced acceptor + 3 Oxygen <=> 4,4'-Diaponeurosporenic acid + 3 Acceptor + 4 H2O (R07654). Catalysed by diapolycopene oxygenase: crtP (VN12_20065).
- 4,4'-Diapolycopene <=> 4,4'-Diapolycopenedial. 4,4'-Diapolycopene + 4 Reduced acceptor + 4 Oxygen <=> 4,4'-Diapolycopenedial + 4 Acceptor + 6 H2O (R09671, EC 1.14.99.44). Catalysed by diapolycopene oxygenase: crtP.
- AMP <=> ADP. ATP + AMP <=> 2 ADP (R00127, EC 2.7.4.3). Catalysed by adenylate kinase: adk (VN12_20245).
- IMP <=> 1-(5'-Phosphoribosyl)-5-formamido-4-imidazolecarboxamide. IMP + H2O <=> 1-(5'-Phosphoribosyl)-5-formamido-4-imidazolecarboxamide (R01127, EC 3.5.4.10). Catalysed by phosphoribosylaminoimidazolecarboxamide formyltransferase / IMP cyclohydrolase: purH (VN12_11415).
- IMP <=> Xanthosine 5'-phosphate. IMP + NAD+ + H2O <=> Xanthosine 5'-phosphate + NADH + H+ (R01130, EC 1.1.1.205). Catalysed by IMP dehydrogenase: guaB (VN12_15030).
- Xanthosine 5'-phosphate <=> Xanthine. Xanthosine 5'-phosphate + Diphosphate <=> Xanthine + 5-Phospho-alpha-D-ribose 1-diphosphate (R02142, EC 2.4.2.8). Catalysed by hypoxanthine phosphoribosyltransferase: hpt (VN12_23035).
- Xanthosine 5'-phosphate <=> Xanthosine. Xanthosine 5'-phosphate + H2O <=> Xanthosine + Orthophosphate (R02719, EC 3.1.3.5). Catalysed by 5'/3'-nucleotidase: surE_1 (VN12_10485), surE_2 (VN12_11430).
- Xanthosine <=> Xanthine. Xanthosine + Orthophosphate <=> Xanthine + alpha-D-Ribose 1-phosphate (R02297, EC 2.4.2.1). Catalysed by purine-nucleoside phosphorylase: punA_1 (VN12_08970), punA_2 (VN12_12905).
- L-Asparagine <=> L-Aspartate. L-Asparagine + H2O <=> L-Aspartate + Ammonia (R00485, EC 3.5.1.1). Catalysed by L-asparaginase / beta-aspartyl-peptidase: iaaA (VN12_11335).
- Sulfate <=> Adenylyl sulfate. ATP + Sulfate <=> Diphosphate + Adenylyl sulfate (R00529, EC 2.7.7.4). Catalysed by bifunctional enzyme CysN/CysC: cysNC (VN12_20355); sulfate adenylyltransferase subunit 2: cysD (VN12_20350).
- L-Asparagine <=> L-Aspartate. ATP + L-Aspartate + L-Glutamine + H2O <=> AMP + Diphosphate + L-Asparagine + L-Glutamate (R00578, EC 6.3.5.4). Catalysed by asparagine synthase (glutamine-hydrolysing): asnB_1 (VN12_06960), VN12_12740, asnB_2 (VN12_15645).
- N-Acetylornithine <=> L-Ornithine. N-Acetylornithine + H2O <=> Acetate + L-Ornithine (R00669, EC 3.5.1.16). Catalysed by acetylornithine deacetylase: argE_1 (VN12_11015), argE_2 (VN12_11060).
- (S)-Lactate <=> Pyruvate. (S)-Lactate + NAD+ <=> Pyruvate + NADH + H+ (R00703, EC 1.1.1.27). Catalysed by L-lactate dehydrogenase: ldh (VN12_07440).
- Ethanol <=> Acetaldehyde. Ethanol + NADP+ <=> Acetaldehyde + NADPH + H+ (R00746, EC 1.1.1.2). Catalysed by alcohol/geraniol dehydrogenase (NADP+): ahr (VN12_06560).
- 5-Phosphoribosylamine <=> 5-Phospho-alpha-D-ribose 1-diphosphate. 5-Phosphoribosylamine + Diphosphate + L-Glutamate <=> L-Glutamine + 5-Phospho-alpha-D-ribose 1-diphosphate + H2O (R01072, EC 2.4.2.14). Catalysed by amidophosphoribosyltransferase: purF (VN12_07610).
- L-Leucine <=> 4-Methyl-2-oxopentanoate. L-Leucine + 2-Oxoglutarate <=> 4-Methyl-2-oxopentanoate + L-Glutamate (R01090, EC 2.6.1.42). Catalysed by branched-chain amino acid aminotransferase: VN12_05070, ilvE.
- alpha-D-Glucose <=> beta-D-Glucose (R01602, EC 5.1.3.3). Catalysed by aldose 1-epimerase: mro (VN12_14635).
- beta-D-Glucose <=> beta-D-Glucose 6-phosphate. ATP + beta-D-Glucose <=> ADP + beta-D-Glucose 6-phosphate (R01600, EC 2.7.1.2). Catalysed by glucokinase: glcK_1, glcK_2.
- beta-D-Glucose <=> beta-D-Glucose 6-phosphate. Polyphosphate + beta-D-Glucose <=> Polyphosphate + beta-D-Glucose 6-phosphate (R02187, EC 2.7.1.63). Catalysed by polyphosphate glucokinase: ppgK (VN12_10095).
- Apo-[acyl-carrier protein] <=> Acyl-carrier protein. CoA + Apo-[acyl-carrier protein] <=> Adenosine 3',5'-bisphosphate + Acyl-carrier protein (R01625, EC 2.7.8.7). Catalysed by holo-[acyl-carrier protein] synthase: acpS (VN12_06675).
- alpha-D-Glucose <=> alpha-D-Glucose 6-phosphate. ATP + alpha-D-Glucose <=> ADP + alpha-D-Glucose 6-phosphate (R01786, EC 2.7.1.2). Catalysed by glucokinase: glcK_1, glcK_2.
- alpha-D-Glucose <=> alpha-D-Glucose 6-phosphate. Polyphosphate + alpha-D-Glucose <=> Polyphosphate + alpha-D-Glucose 6-phosphate (R02189, EC 2.7.1.63). Catalysed by polyphosphate glucokinase: ppgK.
- (S)-3-Hydroxybutanoyl-CoA <=> Crotonoyl-CoA. (S)-3-Hydroxybutanoyl-CoA <=> Crotonoyl-CoA + H2O (R03026, EC 4.2.1.150). Catalysed by short-chain-enoyl-CoA hydratase: echA8 (VN12_13235).
- 5-Phosphoribosylamine <=> 5'-Phosphoribosylglycinamide. ATP + 5-Phosphoribosylamine + Glycine <=> ADP + Orthophosphate + 5'-Phosphoribosylglycinamide (R04144, EC 6.3.4.13). Catalysed by phosphoribosylamine---glycine ligase: purD (VN12_07340).
- 5'-Phosphoribosylglycinamide <=> 5'-Phosphoribosyl-N-formylglycinamide. 10-Formyltetrahydrofolate + 5'-Phosphoribosylglycinamide <=> Tetrahydrofolate + 5'-Phosphoribosyl-N-formylglycinamide (R04325, EC 2.1.2.2). Catalysed by phosphoribosylglycinamide formyltransferase 1: purN (VN12_03345).
- 5'-Phosphoribosyl-N-formylglycinamide <=> 2-(Formamido)-N1-(5'-phosphoribosyl)acetamidine. ATP + 5'-Phosphoribosyl-N-formylglycinamide + L-Glutamine + H2O <=> ADP + Orthophosphate + 2-(Formamido)-N1-(5'-phosphoribosyl)acetamidine + L-Glutamate (R04463, EC 6.3.5.3). Catalysed by phosphoribosylformylglycinamidine synthase subunit PurQ / glutaminase: purL_2; phosphoribosylformylglycinamidine synthase subunit PurSL: purL_1 (VN12_13440).
- 2-(Formamido)-N1-(5'-phosphoribosyl)acetamidine <=> Aminoimidazole ribotide. ATP + 2-(Formamido)-N1-(5'-phosphoribosyl)acetamidine <=> ADP + Orthophosphate + Aminoimidazole ribotide (R04208, EC 6.3.3.1). Catalysed by phosphoribosylformylglycinamidine cyclo-ligase: purM (VN12_16985).
- Aminoimidazole ribotide <=> 5-Carboxyamino-1-(5-phospho-D-ribosyl)imidazole. ATP + Aminoimidazole ribotide + HCO3- <=> ADP + Orthophosphate + 5-Carboxyamino-1-(5-phospho-D-ribosyl)imidazole (R07404, EC 6.3.4.18). Catalysed by 5-(carboxyamino)imidazole ribonucleotide synthase: purK (VN12_23925).
- 5-Carboxyamino-1-(5-phospho-D-ribosyl)imidazole <=> 1-(5-Phospho-D-ribosyl)-5-amino-4-imidazolecarboxylate (R07405, EC 5.4.99.18). Catalysed by 5-(carboxyamino)imidazole ribonucleotide mutase: purE (VN12_23930).
- 1-(5-Phospho-D-ribosyl)-5-amino-4-imidazolecarboxylate <=> 1-(5'-Phosphoribosyl)-5-amino-4-(N-succinocarboxamide)-imidazole. ATP + 1-(5-Phospho-D-ribosyl)-5-amino-4-imidazolecarboxylate + L-Aspartate <=> ADP + Orthophosphate + 1-(5'-Phosphoribosyl)-5-amino-4-(N-succinocarboxamide)-imidazole (R04591, EC 6.3.2.6). Catalysed by phosphoribosylaminoimidazole-succinocarboxamide synthase: purC (VN12_22915).
- 1-(5'-Phosphoribosyl)-5-amino-4-(N-succinocarboxamide)-imidazole <=> 1-(5'-Phosphoribosyl)-5-amino-4-imidazolecarboxamide. 1-(5'-Phosphoribosyl)-5-amino-4-(N-succinocarboxamide)-imidazole <=> Fumarate + 1-(5'-Phosphoribosyl)-5-amino-4-imidazolecarboxamide (R04559, EC 4.3.2.2). Catalysed by adenylosuccinate lyase: purB (VN12_22275).
- 1-(5'-Phosphoribosyl)-5-amino-4-imidazolecarboxamide <=> 1-(5'-Phosphoribosyl)-5-formamido-4-imidazolecarboxamide. 10-Formyltetrahydrofolate + 1-(5'-Phosphoribosyl)-5-amino-4-imidazolecarboxamide <=> Tetrahydrofolate + 1-(5'-Phosphoribosyl)-5-formamido-4-imidazolecarboxamide (R04560, EC 2.1.2.3). Catalysed by phosphoribosylaminoimidazolecarboxamide formyltransferase / IMP cyclohydrolase: purH.
- 2-Octaprenyl-6-methoxy-1,4-benzoquinone <=> 2-Octaprenyl-3-methyl-6-methoxy-1,4-benzoquinone. 2-Octaprenyl-6-methoxy-1,4-benzoquinone + S-Adenosyl-L-methionine <=> 2-Octaprenyl-3-methyl-6-methoxy-1,4-benzoquinone + S-Adenosyl-L-homocysteine (R04990). Catalysed by demethylmenaquinone methyltransferase / 2-methoxy-6-polyprenyl-1,4-benzoquinol methylase: ubiE_3.
- Ethanol <=> Acetaldehyde. Ethanol + 2 Ferricytochrome c <=> 2 Ferrocytochrome c + Acetaldehyde + 2 H+ (R05198, EC 1.1.2.8). Catalysed by alcohol dehydrogenase (cytochrome c): VN12_00145.
- Diplopterol <=> Squalene. Squalene + H2O <=> Diplopterol (R07323, EC 4.2.1.129). Catalysed by squalene-hopene/tetraprenyl-beta-curcumene cyclase: VN12_10680.
- UDP-glucose <=> D-Glucose 1-phosphate. UTP + D-Glucose 1-phosphate <=> Diphosphate + UDP-glucose (R00289, EC 2.7.7.9). Catalysed by UTP--glucose-1-phosphate uridylyltransferase: gtaB (VN12_19885).
- D-Fructose <=> D-Fructose 6-phosphate. ATP + D-Fructose <=> ADP + D-Fructose 6-phosphate (R00760, EC 2.7.1.4). Catalysed by fructokinase: VN12_07555.
- UDP-glucose <=> Sucrose 6'-phosphate. UDP-glucose + D-Fructose 6-phosphate <=> UDP + Sucrose 6'-phosphate (R00766, EC 2.4.1.14). Catalysed by sucrose-phosphate synthase: mfpsA_3 (VN12_23145).
- Enzyme N6-(dihydrolipoyl)lysine + NAD+ <=> Enzyme N6-(lipoyl)lysine + NADH + H+ (R07618, EC 1.8.1.4). Catalysed by dihydrolipoyl dehydrogenase: lpdA, lpd.

Other genes on the map
- ppdK (VN12_21480): Pyruvate, phosphate dikinase [K01006; EC 2.7.9.1]
- VN12_27000: N-carbamoyl-D-amino acid hydrolase [K12251; EC 3.5.1.53]

Name of this pathway: Biosynthesis of secondary metabolites - Pirellula sp. SH-Sr6A
KEGG pathway pir01110

Modules complete in this genome
- Lysine biosynthesis, DAP aminotransferase pathway, aspartate => lysine (M00527)
- Valine/isoleucine biosynthesis, pyruvate => valine / 2-oxobutanoate => isoleucine (M00019)
- Cysteine biosynthesis, serine => cysteine (M00021)
- Shikimate pathway, phosphoenolpyruvate + erythrose-4P => chorismate (M00022)
- Tryptophan biosynthesis, chorismate => tryptophan (M00023)
- Histidine biosynthesis, PRPP => histidine (M00026)
- Pantothenate biosynthesis, valine/L-aspartate => pantothenate (M00119)
- Leucine biosynthesis, 2-oxoisovalerate => 2-oxoisocaproate (M00432)
